Shewanella_frigidimarina_NCIMB_400_SEED_model (yw595/SEED): Histidine Biosynthesis
Organism: Shewanella frigidimarina NCIMB 400
9 reactions and 7 genes.

1. L-Histidinol-phosphate phosphohydrolase (rxn02160), EC 3.1.3.15
   H2O + L-histidinol-phosphate -> Phosphate + H+ + L-Histidinol  (cytosol)
   Genes: peg.1651

2. L-Histidinol:NAD+ oxidoreductase (rxn02159), EC 1.1.1.23
   NAD + L-Histidinol <-> NADH + H+ + L-Histidinal  (cytosol)
   Genes: peg.1653

3. L-Histidinal:NAD+ oxidoreductase (rxn00863), EC 1.1.1.23
   H2O + NAD + L-Histidinal <-> NADH + 2 H+ + L-Histidine  (cytosol)
   Genes: peg.1653

4. 5-Amino-2-oxopentanoate:2-oxoglutarate aminotransferase (rxn02320), EC 2.6.1.9
   2-Oxoglutarate + L-histidinol-phosphate <-> L-Glutamate + imidazole acetol-phosphate  (cytosol)
   Genes: peg.1652

5. 1-(5-Phospho-D-ribosyl)-ATP:pyrophosphate phosphoribosyl-transferase (rxn00789), EC 2.4.2.17
   ATP + PRPP -> PPi + Phosphoribosyl-ATP  (cytosol)
   Genes: peg.1654

6. Phosphoribosyl-ATP pyrophosphohydrolase (rxn02834), EC 3.6.1.31
   H2O + Phosphoribosyl-ATP -> PPi + Phosphoribosyl-AMP  (cytosol)
   Genes: peg.1647

7. 1-(5-phospho-D-ribosyl)-AMP 1,6-hydrolase (rxn02835), EC 3.5.4.19
   H2O + Phosphoribosyl-AMP <-> phosphoribosylformiminoaicar-phosphate  (cytosol)
   Genes: peg.1647

8. Imidazole-glycerol-3-phosphate synthase (rxn03135), EC 2.4.2.-, 4.1.3.-, 4.3.2.10
   L-Glutamine + phosphoribulosylformimino-AICAR-phosphate -> L-Glutamate + H+ + D-erythro-imidazol-glycerol-phosphate + AICAR  (cytosol)
   Genes: peg.1648 and peg.1650

9. D-erythro-1-(Imidazol-4-yl)glycerol 3-phosphate hydro-lyase (rxn02473), EC 4.2.1.19
   D-erythro-imidazol-glycerol-phosphate -> H2O + imidazole acetol-phosphate  (cytosol)
   Genes: peg.1651

Genes: peg.1651, peg.1653, peg.1647, peg.1652, peg.1654, peg.1648, peg.1650